One subsystem of AGORA2 Streptococcus mutans N66, a genome-scale metabolic model of Streptococcus mutans N66, version 2.01: 8 reactions and 12 genes.

- Citrate <=> cis-Aconitate + H2O in the cytosol. aconitase (half-reaction A, Citrate hydro-lyase) (EC 4.2.1.3), encoded by unknown gene and (WP_002289991.1 or SMU76_RS06635).
- cis-Aconitate + H2O <=> Isocitrate in the cytosol. aconitase (half-reaction B, Isocitrate hydro-lyase) (EC 4.2.1.3), encoded by unknown gene and (WP_002289991.1 or SMU76_RS06635).
- Isocitrate + NADP+ => 2-Oxoglutarate + CO2 + NADPH in the cytosol. Isocitrate Dehydrogenase (NADP) (EC 1.1.1.42), encoded by 857124.3.648_7.peg.
- Citrate => Acetate + Oxaloacetate in the cytosol. Citrate Lyase (EC 4.1.3.6), encoded by SMU76_RS07290 or SMU76_RS07285 or SMU76_RS07295.
- ITP(3-) + Oxaloacetate => CO2 + IDP(3-) + Phosphoenolpyruvate in the cytosol. ITP oxaloacetate carboxy lyase adding ITP phosphoenolpyruvate forming, irreversible, encoded by SMU76_RS06720 or coaC or SMU76_RS06495.
- Citrate + CoA + H+ <=> Acetyl-CoA + H2O + Oxaloacetate in the cytosol. Oxaloacetate synthase, reversible (EC 2.3.3.1, 2.3.3.3, 4.1.3.7), encoded by 857124.3.647.peg.
- ATP + Oxaloacetate => ADP + CO2 + Phosphoenolpyruvate in the cytosol. phosphoenolpyruvate carboxykinase (EC 4.1.1.49), encoded by SMU76_RS00880.
- L-malate + NAD+ => CO2 + NADH + Pyruvate in the cytosol. malic enzyme (NAD) (EC 1.1.1.38), encoded by SMU76_RS00505.

Subsystem: Citric acid cycle